A KEGG organism pathway
Organism: Actinoplanes sp. L3-i22 (Prokaryotes > Bacteria > Actinomycetota > Actinoplanes)
Derived from the reference map by orthology, which does not show that the pathway is active here.
Only part of this genome's gene assignments is listed here.

Interactions and regulation (reference wiring, genes placed by orthology)
Orthophosphate is linked to the complex of pstB + pstS/L3i22_103020 [pstS] (relation type not given).
Teichoic acid is linked to L3i22_003580 [tagH] (relation type not given).
Taurine is linked to the complex of L3i22_027550 [tauB] + L3i22_027570 [tauC] + L3i22_027560 [tauA] (relation type not given).
Alkanesulfonate is linked to the complex of ssuB/L3i22_027210 [ssuB]/L3i22_099420 [ssuB] + ssuC/L3i22_027200 [ssuC] + ssuA/L3i22_027220 [ssuA]/L3i22_099410 [ssuA] (relation type not given).
Spermidine/Putrescine is linked to L3i22_026960 [potA] (relation type not given).
Molybdate is linked to the complex of L3i22_004400 [modC] + L3i22_004380 [modA] (relation type not given).
L-Glutamate is linked to L3i22_094850 [gluA] (relation type not given).
Betaine/Choline/L-Proline is linked to L3i22_092150 [proV] (relation type not given).
Betaine/Choline/L-Proline is linked to L3i22_050410 [opuA]/L3i22_104030 [opuA] (relation type not given).
Galactose oligosaccharide/Cyclomaltodextrin/Maltodextrin is linked to the complex of L3i22_086770 [ganQ] + L3i22_086780 [ganP] (relation type not given).
L-Valine/L-Leucine/L-Isoleucine is linked to the complex of livG/L3i22_063370 [livG] + L3i22_017740 [livM] (relation type not given).
Melibiose/Raffinose/Isomaltotriose is linked to L3i22_020050 [msmG] (relation type not given).
D-Methionine is linked to metN (relation type not given).
Aldotetraouronic acid is linked to L3i22_011030 [lplA] (relation type not given).
Oligopeptide is linked to L3i22_007370 [oppF] (relation type not given).
Glutathione is linked to the complex of oppD + oppC (relation type not given).
Cellobiose is linked to the complex of cebF + cebE (relation type not given).
Chitobiose is linked to L3i22_019160 [dasC] (relation type not given).
Coelichelin/Fe-enterobactin is linked to the complex of L3i22_035450 [fepD]/L3i22_066030 [fepD] + L3i22_035430 [fepC]/L3i22_074480 [fepC] (relation type not given).
Fe(III)hydroxamate is linked to the complex of L3i22_051270 [fhuB] + L3i22_051290 [fhuC] (relation type not given).
Adenosine/Inosine/Uridine is linked to the complex of L3i22_037590 [nupC]/L3i22_101040 [nupC] + L3i22_037610 [nupA] (relation type not given).
Zinc cation is linked to the complex of L3i22_013520 [znuC] + L3i22_013510 [znuB] + L3i22_013530 [znuA] (relation type not given).
D-Xylose is linked to the complex of L3i22_007070 [xylG]/L3i22_046950 [xylG] + L3i22_046960 [xylH] + L3i22_046940 [xylF] (relation type not given).
AI-2/D-Ribose/D-Xylose is linked to the complex of rbsA/L3i22_070090 [rbsA] + L3i22_070110 [rbsB] (relation type not given).
D-Galactofuranose is linked to rbsA/L3i22_077760 [ytfR] (relation type not given).
Cobalt ion is linked to L3i22_026690 [cbiN] (relation type not given).
D-Rhamnose is linked to the complex of rbsA/rbsA1 + rbsC (relation type not given).
Biotin is linked to L3i22_013430 [ecfT] (relation type not given).

Genes
L3i22_063370: metal-dependent hydrolase [K01995]
livG (L3i22_099860): ABC transporter ATP-binding protein [K01995]
L3i22_017740: branched-chain amino acid ABC transporter permease [K01998]
L3i22_092150: glycine/betaine ABC transporter ATP-binding protein [K02000; EC 7.6.2.9]
L3i22_026690: membrane protein [K02009]
L3i22_004400: ABC transporter ATP-binding protein [K02017; EC 7.3.2.5]
L3i22_004380: molybdate-binding protein [K02020]
pstB (L3i22_009690): phosphate import ATP-binding protein PstB [K02036; EC 7.3.2.1]
pstB (L3i22_102990): phosphate import ATP-binding protein PstB [K02036; EC 7.3.2.1]
pstS (L3i22_009620): phosphate ABC transporter substrate-binding protein PstS [K02040]
L3i22_103020: phosphate-binding protein PstS [K02040]
metN (L3i22_063610): D-methionine transport system ATP-binding protein [K02071]
L3i22_050410: proline/glycine betaine ABC transporter ATP-binding protein [K05847; EC 7.6.2.9]
L3i22_104030: hypothetical protein [K05847; EC 7.6.2.9]
L3i22_003580: ABC transporter ATP-binding protein [K09693; EC 7.5.2.4]
ftsX (L3i22_009410): cell division transport system permease protein [K09811]
L3i22_009400: cell division ATP-binding protein FtsE [K09812]
L3i22_013530: zinc ABC transporter substrate-binding protein [K09815]
L3i22_013510: ABC transporter [K09816]
L3i22_013520: ABC transporter [K09817; EC 7.2.2.20]
L3i22_094850: arginine ABC transporter ATP-binding protein [K10008; EC 7.4.2.1]
L3i22_020050: sugar ABC transporter permease [K10119]
cebE (L3i22_058500): cellobiose transport system substrate-binding protein [K10240]
cebF (L3i22_058490): cellobiose transport system permease protein [K10241]
L3i22_070110: sugar ABC transporter substrate-binding protein [K10439]
rbsA (L3i22_044380): ribose import ATP-binding protein RbsA [K10441; EC 7.5.2.7]
L3i22_070090: sugar ABC transporter ATP-binding protein [K10441; EC 7.5.2.7]
rbsA (L3i22_074660): ribose import ATP-binding protein RbsA [K10441; EC 7.5.2.7]
L3i22_046940: solute-binding protein [K10543]
L3i22_046960: ABC transporter permease [K10544]
L3i22_007070: sugar ABC transporter ATP-binding protein [K10545; EC 7.5.2.10]
L3i22_046950: ABC transporter ATP-binding protein [K10545; EC 7.5.2.10]
rbsC (L3i22_026840): rhamnose transport system permease protein [K10560]
rbsC (L3i22_064190): rhamnose transport system permease protein [K10560]
rbsA (L3i22_026850): rhamnose transport system ATP-binding protein [K10562; EC 7.5.2.-]
rbsA1 (L3i22_064200): rhamnose transport system ATP-binding protein [K10562; EC 7.5.2.-]
rbsA (L3i22_020490): sugar ABC transporter ATP-binding protein [K10820; EC 7.5.2.9]
L3i22_077760: sugar ABC transporter ATP-binding protein [K10820; EC 7.5.2.9]
L3i22_007370: ABC transporter ATP-binding protein [K10823]
L3i22_051290: ABC transporter ATP-binding protein [K10829; EC 7.2.2.16]
L3i22_027550: putative ABC transporter, ATP-binding protein [K10831; EC 7.6.2.7]
L3i22_026960: polyamine-transporting ATPase [K11072; EC 7.6.2.11]
oppC (L3i22_065890): glutathione transport system permease protein [K13891]
oppD (L3i22_065880): glutathione transport system ATP-binding protein [K13892]
L3i22_027560: taurine transport system substrate-binding protein [K15551]
L3i22_027570: taurine transport system permease protein [K15552]
L3i22_027220: sulfonate transport system substrate-binding protein [K15553]
ssuA (L3i22_049270): nitrate ABC transporter substrate-binding protein [K15553]
L3i22_099410: sulfonate transport system substrate-binding protein [K15553]
L3i22_027200: sulfonate transport system permease protein [K15554]
ssuC (L3i22_049280): ABC transporter permease [K15554]
ssuC (L3i22_099430): sulfate ABC transporter permease [K15554]
L3i22_027210: ABC transporter ATP-binding protein [K15555; EC 7.6.2.14]
ssuB (L3i22_049290): mannosyltransferase [K15555; EC 7.6.2.14]
L3i22_099420: ABC transporter ATP-binding protein [K15555; EC 7.6.2.14]
L3i22_086780: sugar ABC transporter permease [K15771]
L3i22_086770: sugar ABC transporter permease [K15772]
L3i22_028890: hypothetical protein [K16014]
L3i22_013430: ABC transporter [K16785]
L3i22_011030: sugar ABC transporter substrate-binding protein [K17318]
L3i22_019160: sugar ABC transporter permease [K17331]
L3i22_004690: ABC transporter ATPase [K18230]
L3i22_035450: iron ABC transporter permease [K23186]
L3i22_066030: iron ABC transporter permease [K23186]
L3i22_035430: cobalamin/Fe3+-siderophore ABC transporter ATP-binding protein [K23188; EC 7.2.2.17, 7.2.2.-]
L3i22_074480: ABC transporter [K23188; EC 7.2.2.17, 7.2.2.-]
L3i22_051270: iron-hydroxamate transporter permease subunit [K23228]
L3i22_037590: hypothetical protein [K23536]
L3i22_101040: hypothetical protein [K23536]
L3i22_037610: sugar ABC transporter [K23537]

This pathway is ABC transporters - Actinoplanes sp. L3-i22.
KEGG pathway actl02010
Class: Environmental Information Processing > Membrane transport
